EMBL GEMs Rickettsiella grylli: Methylglyoxal Metabolism
Organism: Rickettsiella grylli
4 reactions and 2 genes.
The model file names no subsystems; reactions are grouped by the subsystem or pathway that their identifiers have in BiGG, VMH, KEGG or MetaCyc, so a group may be only a fragment of its pathway.

- H2O + (R)-S-Lactoylglutathione → Reduced glutathione + H+ + D-Lactate in the cytosol. Hydroxyacylglutathione hydrolase (EC 3.1.2.6), encoded by WP_006035715.1.
- H+ + D-Lactaldehyde + NADH ⇌ (R)-Propane-1,2-diol + NAD+ in the cytosol. Lacaldehyde reductase (R-propane-1,2-diol forming) (EC 1.1.1.77), no gene assigned.
- Dihydroxyacetone phosphate → Methylglyoxal + Phosphate in the cytosol. Methylglyoxal synthase (EC 4.2.3.3), spontaneous (no gene).
- H+ + Methylglyoxal + NADPH → Acetol + NADP+ in the cytosol. Aldose reductase (methylglyoxal) (EC 1.1.1.-), encoded by WP_006034737.1.

Genes: WP_006034737.1, WP_006035715.1